Sulfur cycle - Skermanella cutis
KEGG pathway skt01320
Organism: Skermanella cutis (Prokaryotes > Bacteria > Alphaproteobacteria > Skermanella)
The steps and any description are KEGG's general ones. This genome's genes are matched to them by orthology.
Class: Pathway map

[Assimilatory sulfate reduction, sulfate => H2S (module M00176, complete in this genome)]
1) Sulfate => Adenylyl sulfate. ATP + Sulfate <=> Diphosphate + Adenylyl sulfate (R00529, EC 2.7.7.4). Catalysed by bifunctional enzyme CysN/CysC: cysC (IGS68_25135), cysC (IGS68_32500); sulfate adenylyltransferase subunit 2: cysD (IGS68_25130), cysD (IGS68_32495).
2) Adenylyl sulfate => 3'-Phosphoadenylyl sulfate. ATP + Adenylyl sulfate <=> ADP + 3'-Phosphoadenylyl sulfate (R00509, EC 2.7.1.25). Catalysed by bifunctional enzyme CysN/CysC: cysC.
3) 3'-Phosphoadenylyl sulfate => Sulfite. Thioredoxin + 3'-Phosphoadenylyl sulfate <=> Thioredoxin disulfide + Sulfite + Adenosine 3',5'-bisphosphate (R02021, EC 1.8.4.8). Catalysed by phosphoadenosine phosphosulfate reductase: IGS68_25125.
4) Sulfite => Hydrogen sulfide. Hydrogen sulfide + 6 Oxidized ferredoxin + 3 H2O <=> Sulfite + 6 Reduced ferredoxin + 6 H+ (R00859, EC 1.8.7.1). Catalysed by sulfite reductase (ferredoxin): IGS68_25120.

[Further reactions]
Thiosulfate => Sulfate. Thiosulfate + 5 H2O + 8 Ferricytochrome c <=> 2 Sulfate + 8 Ferrocytochrome c + 10 H+ (R10151). Catalysed by L-cysteine S-thiosulfotransferase: soxA (IGS68_04780); L-cysteine S-thiosulfotransferase: soxX (IGS68_04765); S-sulfosulfanyl-L-cysteine sulfohydrolase: soxB (IGS68_23555); sulfane dehydrogenase subunit SoxC: soxC (IGS68_23590); sulfur-oxidizing protein SoxY: IGS68_04770, IGS68_06245, IGS68_15475, soxY (IGS68_23565); sulfur-oxidizing protein SoxZ: soxZ (IGS68_04775), soxZ (IGS68_23560); S-disulfanyl-L-cysteine oxidoreductase SoxD: IGS68_23585.
Hydrogen sulfide => Sulfur. Hydrogen sulfide + 2 Ferricytochrome c <=> Sulfur + 2 Ferrocytochrome c + 2 H+ (R09499, EC 1.8.2.3). Catalysed by sulfide dehydrogenase [flavocytochrome c] flavoprotein chain: IGS68_04760, IGS68_23605; cytochrome subunit of sulfide dehydrogenase: IGS68_04755, IGS68_23610.
Hydrogen sulfide => L-Cysteine. O-Acetyl-L-serine + Hydrogen sulfide <=> L-Cysteine + Acetate (R00897, EC 2.5.1.47). Catalysed by cysteine synthase: IGS68_12735, cysK (IGS68_27720).

[Modules complete in this genome]
Cysteine biosynthesis, serine => cysteine (M00021)
Assimilatory sulfate reduction, sulfate => H2S (M00176)
Sulfur oxidation, SOX system, thiosulfate => sulfate (M00595)
Sulfide oxidation, sulfide => sulfur (M00985)
